iCHO1766 (KontoravdiLab/Bilevel-strain-design): GALACTOSE METABOLISM
Organism: an organism or community that the file does not name
10 reactions and 17 genes.

1. D-Galactose:NADP+ 1-oxidoreductase, EC 1.1.1.21
   H+ + NADPH(-4) + D-Galactose <=> NADP(-3) + galactitol  (cytosol)
   Genes: (100751272) or (100689318)

2. ketohexokinase (D-tagatose)
   ATP(4-) + D-tagatose => H+ + ADP(3-) + D-Tagatose 1-phosphate  (cytosol)
   Genes: 100763359

3. b-galactosidase, extracellular, EC 3.2.1.108, 3.2.1.23
   H2O + Lactose => D-Galactose + D-glucose  (extracellular space)
   Genes: 100766856

4. b-galactosidase,lysosomal, EC 3.2.1.108, 3.2.1.23
   Lactose + H2O => D-glucose + D-Galactose  (lysosome)
   Genes: (100772055) and (100767446) and (100753973) and (100689373) or (100772055) and (100767446)

5. sucrose hydrolyzing enxyme, extracellular, EC 2.4.1.10, 2.4.1.4, 2.4.1.9
   H2O + Sucrose => D-Fructose + D-glucose  (extracellular space)
   Genes: 100773620

6. galactokinase
   ATP(4-) + D-Galactose => H+ + ADP(3-) + (2R,3R,4S,5R,6R)-3,4,5-trihydroxy-6-(hydroxymethyl)oxan-2-yl phosphate  (cytosol)
   Genes: (100757135) or (100752083)

7. UDPglucose--hexose-1-phosphate uridylyltransferase, EC 2.7.7.12
   (2R,3R,4S,5R,6R)-3,4,5-trihydroxy-6-(hydroxymethyl)oxan-2-yl phosphate + UDPglucose <=> UDP-D-galactose(2-) + D-Glucose 1-phosphate  (cytosol)
   Genes: 100752522

8. UTP-glucose-1-phosphate uridylyltransferase
   H+ + UTP + D-Glucose 1-phosphate <=> Diphosphate(3-) + UDPglucose  (cytosol)
   Genes: 100689325

9. UDPglucose 4-epimerase, EC 5.1.3.2
   UDPglucose <=> UDP-D-galactose(2-)  (cytosol)
   Genes: 100759306

10. UDPgalactose:D-glucose 4-beta-D-galactosyltransferase, Golgi apparatus, EC 2.4.1.22
   UDP-D-galactose(2-) + D-glucose => H+ + UDP + Lactose  (Golgi apparatus)
   Genes: (100689430 and 100758724) or (100689434 and 100758724)